Nitrogen metabolism in an organism or community that the file does not name
Subsystem of Selenomonas_5 (cgj-tang/MAMBO_MCMC_run), a genome-scale metabolic model of an organism or community that the file does not name. It holds 4 reactions and 3 genes.
The model file names no subsystems; reactions are grouped by the subsystem or pathway that their identifiers have in BiGG, VMH, KEGG or MetaCyc, so a group may be only a fragment of its pathway.

1. ammonia:ferricytochrome-c oxidoreductase (rxn03978_c0), EC 1.7.2.2
   2 H2O + NH3 + 6 Cytochrome c3+ ⇌ 8 H+ + Nitrite + 6 Cytochrome c2+  (cytosol_0)
   Genes: kb|g.2532.peg.875

2. reduced ferredoxin:dinitrogen oxidoreductase (ATP-hydrolysing) (rxn06874_c0), EC 1.18.6.1
   16 H2O + 16 ATP + N2 + 8 Reducedferredoxin ⇌ 16 ADP + 16 Phosphate + 2 NH3 + 6 H+ + 8 Oxidizedferredoxin + H2  (cytosol_0)
   Genes: kb|g.2532.peg.1848

3. Carbonic acid hydro-lyase (rxn00102_c0), EC 4.2.1.1
   H+ + H2CO3 ⇌ H2O + CO2  (cytosol_0)
   Genes: kb|g.2532.peg.1328

4. carbamate hydro-lyase (rxn05064_c0), EC 3.5.1.110, 4.2.1.104
   2 H+ + Carbamate ⇌ CO2 + NH3  (cytosol_0)
   Genes: unknown gene

Genes: kb|g.2532.peg.875, kb|g.2532.peg.1848, kb|g.2532.peg.1328